One subsystem of Enterobacter-Hormaechei (paromita98/RECONSTRUCTION-OF-GENOME-SCALE-METABOLIC-MODEL), a genome-scale metabolic model of Enterobacter hormaechei: 28 reactions and 3 genes.

1. leukotriene-C4 hydrolase, EC 2.3.2.2
   H2O + Leukotriene C4 <-> L-Glutamate + LTD4  (cytosol)
   Genes: NZ_CP035385_1_4470616_4468919

2. (5Z)-(15S)-11alpha-hydroxy-9,15-dioxoprostanoate:NAD+ delta13-oxidoreductase, EC 1.3.1.48
   H+ + NADH + (5Z,13E)-11alpha-Hydroxy-9,15-dioxoprost-13-enoate -> NAD + (5Z)-(15S)-11alpha-Hydroxy-9,15-dioxoprostanoate  (cytosol)
   Genes: NZ_CP035385_1_2473194_2472178

3. (5Z)-(15S)-11alpha-hydroxy-9,15-dioxoprostanoate:NADP+ delta13-oxidoreductase, EC 1.3.1.48
   H+ + NADPH + (5Z,13E)-11alpha-Hydroxy-9,15-dioxoprost-13-enoate -> NADP + (5Z)-(15S)-11alpha-Hydroxy-9,15-dioxoprostanoate  (cytosol)
   Genes: NZ_CP035385_1_2473194_2472178

4. Phosphatidylcholine 2-acylhydrolase, EC 3.1.1.4
   H2O + Lecithin <-> H+ + Carboxylic acid + 2-Lysolecithin  (cytosol)
   Genes: NZ_CP035385_1_196952_197818

5. Plasmenylethanolamine 2-acylhydrolase, EC 3.1.1.4
   H2O + Plasmenylethanolamine <-> H+ + Carboxylic acid + 1-Alkenylglycerophosphoethanolamine  (cytosol)
   Genes: NZ_CP035385_1_196952_197818

6. Plasmanylcholine 2-acylhydrolase, EC 3.1.1.4
   H2O + 1-Radyl-2-acyl-sn-glycero-3-phosphocholine <-> H+ + Carboxylic acid + 1-Alkyl-sn-glycero-3-phosphocholine  (cytosol)
   Genes: NZ_CP035385_1_196952_197818

7. Plasmenylcholine 2-acylhydrolase, EC 3.1.1.4
   H2O + Plasmenylcholine <-> H+ + Carboxylic acid + 1-Alkenylglycerophosphocholine  (cytosol)
   Genes: NZ_CP035385_1_196952_197818

8. Plasmenylcholine 2-acylhydrolase, EC 3.1.1.4
   H2O + Plasmenylcholine <-> H+ + 1-Alkenylglycerophosphocholine + Alkanate  (cytosol)
   Genes: NZ_CP035385_1_196952_197818

9. Phospholipase A2 (phosphatidate, n-C12:0) (periplasm), EC 3.1.1.4
   H2O + 1,2-didodecanoyl-sn-glycerol 3-phosphate -> 2 H+ + ddca + 1-dodecanoyl-sn-glycerol 3-phosphate  (cytosol)
   Genes: NZ_CP035385_1_196952_197818

10. Phospholipase A2 (phosphatidate, n-C14:0) (periplasm), EC 3.1.1.4
   H2O + 1,2-ditetradecanoyl-sn-glycerol 3-phosphate -> 2 H+ + Myristic acid + 1-tetradecanoyl-sn-glycerol 3-phosphate  (cytosol)
   Genes: NZ_CP035385_1_196952_197818

11. Phospholipase A2 (phosphatidate, n-C14:1) (periplasm), EC 3.1.1.4
   H2O + 1,2-ditetradec-7-enoyl-sn-glycerol 3-phosphate -> H+ + 1-tetradec-7-enoyl-sn-glycerol 3-phosphate + tetradecenoate  (cytosol)
   Genes: NZ_CP035385_1_196952_197818

12. Phospholipase A2 (phosphatidate, n-C16:0) (periplasm), EC 3.1.1.4
   H2O + 1,2-dihexadecanoyl-sn-glycerol 3-phosphate -> H+ + Palmitate + 1-hexadecanoyl-sn-glycerol 3-phosphate  (cytosol)
   Genes: NZ_CP035385_1_196952_197818

13. Phospholipase A2 (phosphatidate, n-C16:1) (periplasm), EC 3.1.1.4
   H2O + 1,2-dihexadec-9-enoyl-sn-glycerol 3-phosphate -> H+ + 1-hexadec-9-enoyl-sn-glycerol 3-phosphate + hexadecenoate  (cytosol)
   Genes: NZ_CP035385_1_196952_197818

14. Phospholipase A2 (phosphatidate, n-C18:0) (periplasm), EC 3.1.1.4
   H2O + 1,2-dioctadecanoyl-sn-glycerol 3-phosphate -> 2 H+ + 1-octadecanoyl-sn-glycerol 3-phosphate + ocdca  (cytosol)
   Genes: NZ_CP035385_1_196952_197818

15. Phospholipase A2 (phosphatidate, n-C18:1) (periplasm), EC 3.1.1.4
   H2O + 1,2-dioctadec-11-enoyl-sn-glycerol 3-phosphate -> H+ + 1-octadec-11-enoyl-sn-glycerol 3-phosphate + octadecenoate  (cytosol)
   Genes: NZ_CP035385_1_196952_197818

16. Phospholipase A2 (phosphatidylethanolamine, n-C12:0) (periplasm), EC 3.1.1.4
   H2O + phosphatidylethanolamine didodecanoyl -> H+ + ddca + 1-Acyl-sn-glycero-3-phosphoethanolamine dodecanoyl  (cytosol)
   Genes: NZ_CP035385_1_196952_197818

17. Phospholipase A2 (phosphatidylethanolamine, n-C14:0) (periplasm), EC 3.1.1.4
   H2O + phosphatidylethanolamine ditetradecanoyl -> H+ + Myristic acid + 1-Acyl-sn-glycero-3-phosphoethanolamine tetradecanoyl  (cytosol)
   Genes: NZ_CP035385_1_196952_197818

18. Phospholipase A2 (phosphatidylethanolamine, n-C14:1) (periplasm), EC 3.1.1.4
   H2O + phosphatidylethanolamine ditetradec-7-enoyl -> H+ + tetradecenoate + 1-Acyl-sn-glycero-3-phosphoethanolamine tetradec-7-enoyl  (cytosol)
   Genes: NZ_CP035385_1_196952_197818

19. Phospholipase A2 (phosphatidylethanolamine, n-C16:0) (periplasm), EC 3.1.1.4
   H2O + phosphatidylethanolamine dihexadecanoyl -> H+ + Palmitate + 1-Acyl-sn-glycero-3-phosphoethanolamine hexadecanoyl  (cytosol)
   Genes: NZ_CP035385_1_196952_197818

20. Phospholipase A2 (phosphatidylethanolamine, n-C16:1) (periplasm), EC 3.1.1.4
   H2O + phosphatidylethanolamine dihexadec-9enoyl -> H+ + hexadecenoate + 1-Acyl-sn-glycero-3-phosphoethanolamine hexadec-9-enoyl  (cytosol)
   Genes: NZ_CP035385_1_196952_197818

21. Phospholipase A2 (phosphatidylethanolamine, n-C18:1) (periplasm), EC 3.1.1.4
   H2O + phosphatidylethanolamine dioctadec-11-enoyl -> H+ + octadecenoate + L-2-Lysophosphatidylethanolamine  (cytosol)
   Genes: NZ_CP035385_1_196952_197818

22. Phospholipase A2 (phosphatidylglycerol, n-C12:0) (periplasm), EC 3.1.1.4
   H2O + Phosphatidylglycerol didodecanoyl -> H+ + ddca + 1-Acyl-sn-glycero-3-phosphoglycerol dodecanoyl  (cytosol)
   Genes: NZ_CP035385_1_196952_197818

23. Phospholipase A2 (phosphatidylglycerol, n-C14:0) (periplasm), EC 3.1.1.4
   H2O + Phosphatidylglycerol ditetradecanoyl -> H+ + Myristic acid + 1-Acyl-sn-glycero-3-phosphoglycerol tetradecanoyl  (cytosol)
   Genes: NZ_CP035385_1_196952_197818

24. Phospholipase A2 (phosphatidylglycerol, n-C14:1) (periplasm), EC 3.1.1.4
   H2O + Phosphatidylglycerol ditetradec-7-enoyl -> H+ + tetradecenoate + 1-Acyl-sn-glycero-3-phosphoglycerol tetradec-7-enoyl  (cytosol)
   Genes: NZ_CP035385_1_196952_197818

25. Phospholipase A2 (phosphatidylglycerol, n-C16:0) (periplasm), EC 3.1.1.4
   H2O + Phosphatidylglycerol dihexadecanoyl -> H+ + Palmitate + 1-Acyl-sn-glycero-3-phosphoglycerol hexadecanoyl  (cytosol)
   Genes: NZ_CP035385_1_196952_197818

26. Phospholipase A2 (phosphatidylglycerol, n-C16:1) (periplasm), EC 3.1.1.4
   H2O + Phosphatidylglycerol dihexadec-9-enoyl -> H+ + hexadecenoate + 1-Acyl-sn-glycero-3-phosphoglycerol hexadec-9-enoyl  (cytosol)
   Genes: NZ_CP035385_1_196952_197818

27. Phospholipase A2 (phosphatidylglycerol, n-C18:0) (periplasm), EC 3.1.1.4
   H2O + Phosphatidylglycerol dioctadecanoyl -> H+ + ocdca + 1-Acyl-sn-glycero-3-phosphoglycerol octadecanoyl  (cytosol)
   Genes: NZ_CP035385_1_196952_197818

28. Phospholipase A2 (phosphatidylglycerol, n-C18:1) (periplasm), EC 3.1.1.4
   H2O + Phosphatidylglycerol dioctadec-11-enoyl -> H+ + octadecenoate + 1-Acyl-sn-glycero-3-phosphoglycerol octadec-11-enoyl  (cytosol)
   Genes: NZ_CP035385_1_196952_197818

Subsystem: arachidonate metabolites biosynthesis